One subsystem of Generated by homology with MetaCyc database (JunGeng/Microbiota-D3), a genome-scale metabolic model of Bilophila wadsworthia ATCC 49260: 3 reactions and 2 genes.

1. GTP cyclohydrolase II, EC 3.5.4.25
   GTP + 3 H2O => 2,5-diamino-6-(5-phospho-D-ribosylamino)pyrimidin-4(3H)-one + formate + diphosphate + 2 H+  (system)
   Genes: WP_005025788.1

2. diaminohydroxyphosphoribosylaminopyrimidine deaminase, EC 3.5.4.26
   2,5-diamino-6-(5-phospho-D-ribosylamino)pyrimidin-4(3H)-one + H+ + H2O => ammonium + 5-amino-6-(5-phospho-D-ribosylamino)uracil  (system)
   Genes: WP_029436274.1

3. 5-amino-6-(5-phosphoribosylamino)uracil reductase, EC 1.1.1.193
   5-amino-6-(5-phospho-D-ribosylamino)uracil + NADPH + H+ => 5-amino-6-(5-phospho-D-ribitylamino)uracil + NADP+  (system)
   Genes: WP_029436274.1

Subsystem: toxoflavin biosynthesis